Generated from BioCyc Pathway/Genome Database (streppneumo/isp): L-lysine biosynthesis I
Organism: an organism or community that the file does not name
6 reactions.
The model file names no subsystems; reactions are grouped by the subsystem or pathway that their identifiers have in BiGG, VMH, KEGG or MetaCyc, so a group may be only a fragment of its pathway.

reaction | equation | compartment | EC | gene rule | PMID
ASPARTATEKIN-RXN: ATP:L-aspartate 4-phosphotransferase | L-aspartate: C4H6NO4 + ATP: C10H12N5O13P3 -> L-aspartyl-4-phosphate: C4H6NO7P + ADP: C10H12N5O10P2 | CCO-CYTOSOL | - | - | -
ASPARTATE-SEMIALDEHYDE-DEHYDROGENASE-RXN: L-Aspartate-4-semialdehyde:NADP+ oxidoreductase (phosphorylating) | L-aspartyl-4-phosphate: C4H6NO7P + NADPH: C21H26N7O17P3 + H+: H -> L-aspartate-semialdehyde: C4H7NO3 + phosphate: HO4P + NADP+: C21H25N7O17P3 | CCO-CYTOSOL | - | - | -
DIHYDRODIPICSYN-RXN: L-Aspartate-4-semialdehyde hydro-lyase (adding pyruvate and | pyruvate: C3H3O3 + L-aspartate-semialdehyde: C4H7NO3 <-> (4S)-4-hydroxy-2,3,4,5-tetrahydro-(2S)-dipicolinate: C7H7NO5 + H2O: H2O + H+: H | CCO-CYTOSOL | - | - | -
RXN-14014 | (S)-2,3,4,5-tetrahydrodipicolinate: C7H7NO4 + NADP+: C21H25N7O17P3 + H2O: H2O <-> (4S)-4-hydroxy-2,3,4,5-tetrahydro-(2S)-dipicolinate: C7H7NO5 + NADPH: C21H26N7O17P3 + H+: H | CCO-CYTOSOL | - | - | -
DIAMINOPIMDECARB-RXN: meso-2,6-Diaminoheptanedioate carboxy-lyase | H+: H + meso-diaminopimelate: C7H14N2O4 <-> CO2: CO2 + L-lysine: C6H15N2O2 | CCO-CYTOSOL | - | - | -
SUCCDIAMINOPIMDESUCC-RXN: N-Succinyl-LL-2,6-diaminoheptanedioate amidohydrolase | H2O: H2O + N-succinyl-L,L-2,6-diaminopimelate: C11H16N2O7 <-> L,L-diaminopimelate: C7H14N2O4 + succinate: C4H4O4 | CCO-CYTOSOL | - | - | -